Exchange/demand reaction in Blautia nov ERR2221265
Subsystem of AGORA2 Blautia nov ERR2221265, a genome-scale metabolic model of Blautia nov ERR2221265, version 2.01. It holds 121 reactions and 121 genes.

- ATP + H2O -> ADP + H+ + phosphate in the cytosol. Demand for ATP, Cytosolic, no gene assigned.
- -> DNA replication in the cytosol. DNA replication, encoded by unknown gene and ERR2221265.contigs.RAST.CDS.2861 and (ERR2221265.contigs.RAST.CDS.1910 or ERR2221265.contigs.RAST.CDS.2159) and (ERR2221265.contigs.RAST.CDS.290 or ERR2221265.contigs.RAST.CDS.1286 or ERR2221265.contigs.RAST.CDS.2298 or ERR2221265.contigs.RAST.CDS.3083) and ERR2221265.contigs.RAST.CDS.785 and (ERR2221265.contigs.RAST.CDS.3307 or ERR2221265.contigs.RAST.CDS.2483 or ERR2221265.contigs.RAST.CDS.3109 or ERR2221265.contigs.RAST.CDS.2388 or ERR2221265.contigs.RAST.CDS.2253 or ERR2221265.contigs.RAST.CDS.2195) and unknown gene and ERR2221265.contigs.RAST.CDS.2928 and ERR2221265.contigs.RAST.CDS.1506 and ERR2221265.contigs.RAST.CDS.2927 and (ERR2221265.contigs.RAST.CDS.2424 or ERR2221265.contigs.RAST.CDS.1679 or ERR2221265.contigs.RAST.CDS.1291) and ERR2221265.contigs.RAST.CDS.826 and (ERR2221265.contigs.RAST.CDS.2430 or ERR2221265.contigs.RAST.CDS.687) and ERR2221265.contigs.RAST.CDS.3413 and ERR2221265.contigs.RAST.CDS.809 and ERR2221265.contigs.RAST.CDS.1614 and unknown gene and ERR2221265.contigs.RAST.CDS.1630 and unknown gene and (ERR2221265.contigs.RAST.CDS.1646 or ERR2221265.contigs.RAST.CDS.3291) and (ERR2221265.contigs.RAST.CDS.1645 or ERR2221265.contigs.RAST.CDS.3292) and ERR2221265.contigs.RAST.CDS.1960 and ERR2221265.contigs.RAST.CDS.1613.
- -> Protein biosynthesis in the cytosol. Protein biosynthesis, encoded by ERR2221265.contigs.RAST.CDS.1456 and ERR2221265.contigs.RAST.CDS.3281 and ERR2221265.contigs.RAST.CDS.291 and ERR2221265.contigs.RAST.CDS.1379 and ERR2221265.contigs.RAST.CDS.1197 and unknown gene and ERR2221265.contigs.RAST.CDS.1160 and ERR2221265.contigs.RAST.CDS.1143 and ERR2221265.contigs.RAST.CDS.1443 and ERR2221265.contigs.RAST.CDS.1926 and ERR2221265.contigs.RAST.CDS.1450 and ERR2221265.contigs.RAST.CDS.92 and ERR2221265.contigs.RAST.CDS.1451 and ERR2221265.contigs.RAST.CDS.1458 and ERR2221265.contigs.RAST.CDS.2209 and ERR2221265.contigs.RAST.CDS.2219 and ERR2221265.contigs.RAST.CDS.90 and ERR2221265.contigs.RAST.CDS.2210 and ERR2221265.contigs.RAST.CDS.1441 and ERR2221265.contigs.RAST.CDS.2902 and ERR2221265.contigs.RAST.CDS.528 and ERR2221265.contigs.RAST.CDS.1432 and ERR2221265.contigs.RAST.CDS.367 and ERR2221265.contigs.RAST.CDS.1446 and ERR2221265.contigs.RAST.CDS.830 and ERR2221265.contigs.RAST.CDS.993 and ERR2221265.contigs.RAST.CDS.283 and ERR2221265.contigs.RAST.CDS.1431 and ERR2221265.contigs.RAST.CDS.3263 and ERR2221265.contigs.RAST.CDS.293 and ERR2221265.contigs.RAST.CDS.1612 and ERR2221265.contigs.RAST.CDS.1459 and ERR2221265.contigs.RAST.CDS.1439 and ERR2221265.contigs.RAST.CDS.1781 and ERR2221265.contigs.RAST.CDS.1448 and ERR2221265.contigs.RAST.CDS.1927 and ERR2221265.contigs.RAST.CDS.1445 and ERR2221265.contigs.RAST.CDS.1767 and ERR2221265.contigs.RAST.CDS.1433 and ERR2221265.contigs.RAST.CDS.1375 and ERR2221265.contigs.RAST.CDS.1958 and ERR2221265.contigs.RAST.CDS.3262 and ERR2221265.contigs.RAST.CDS.1434 and ERR2221265.contigs.RAST.CDS.2220 and ERR2221265.contigs.RAST.CDS.1436 and ERR2221265.contigs.RAST.CDS.1474 and ERR2221265.contigs.RAST.CDS.2921 and unknown gene and ERR2221265.contigs.RAST.CDS.2160 and ERR2221265.contigs.RAST.CDS.1449 and ERR2221265.contigs.RAST.CDS.289 and ERR2221265.contigs.RAST.CDS.3023 and ERR2221265.contigs.RAST.CDS.2958 and unknown gene and ERR2221265.contigs.RAST.CDS.91 and ERR2221265.contigs.RAST.CDS.2868 and ERR2221265.contigs.RAST.CDS.1442 and ERR2221265.contigs.RAST.CDS.2922 and ERR2221265.contigs.RAST.CDS.1411 and ERR2221265.contigs.RAST.CDS.1444 and ERR2221265.contigs.RAST.CDS.1766 and ERR2221265.contigs.RAST.CDS.1437 and ERR2221265.contigs.RAST.CDS.1461 and ERR2221265.contigs.RAST.CDS.1151 and ERR2221265.contigs.RAST.CDS.1435 and ERR2221265.contigs.RAST.CDS.1447 and ERR2221265.contigs.RAST.CDS.3025 and (ERR2221265.contigs.RAST.CDS.1706 or ERR2221265.contigs.RAST.CDS.1689 or ERR2221265.contigs.RAST.CDS.1697) and ERR2221265.contigs.RAST.CDS.1512 and ERR2221265.contigs.RAST.CDS.1457 and ERR2221265.contigs.RAST.CDS.593 and ERR2221265.contigs.RAST.CDS.1438 and (ERR2221265.contigs.RAST.CDS.1144 or ERR2221265.contigs.RAST.CDS.89) and ERR2221265.contigs.RAST.CDS.2856 and ERR2221265.contigs.RAST.CDS.1440 and ERR2221265.contigs.RAST.CDS.2920 and ERR2221265.contigs.RAST.CDS.3258.
- -> RNA transcription in the cytosol. RNA transcription, encoded by ERR2221265.contigs.RAST.CDS.2211 and unknown genes and ERR2221265.contigs.RAST.CDS.1611 and ERR2221265.contigs.RAST.CDS.3289 and ERR2221265.contigs.RAST.CDS.1502 and ERR2221265.contigs.RAST.CDS.2871 and ERR2221265.contigs.RAST.CDS.2446 and ERR2221265.contigs.RAST.CDS.2860 and ERR2221265.contigs.RAST.CDS.1460 and ERR2221265.contigs.RAST.CDS.2212 and ERR2221265.contigs.RAST.CDS.214 and ERR2221265.contigs.RAST.CDS.3306.
Boundary reactions, cytosol, leaves the system: 4-Hydroxy-benzyl alcohol; 5-deoxyribose; Biotin.
Boundary reactions, cytosol, both ways: 4,5-dihydroxy-2,3-pentanedione; Produced biomass; Peptidoglycan polymer (n-1 subunits).
Boundary reactions, extracellular space, both ways: meso-2,6-Diaminoheptanedioate; Acetate; Acetaldehyde; N-acetyl-D-glucosamine; Adenosylcobalamin; D-alanine; L-alanine; L-alanyl-L-aspartate; L-alanyl-L-glutamine; L-alanyl-L-glutamate; L-alanylglycine; L-alanyl-L-histidine; L-alanyl-L-leucine; L-alanyl-L-threonine; Allantoin; L-arabinose; Arbutin; Biotin; calcium(2+); Cob(I)alamin; Cob(II)alamin; Cadmium; L-cysteinylglycine; Chloride; Carbon dioxide; Co2+; chromate; cytosine; Cu2+; laurate; Dextrin; 2-deoxy-D-ribose; Ethanol; Fe2+; Fe3+; Folate; Formate; D-Fructose; Fumarate; D-Galactose; galactitol; D-Glucosamine; D-glucose; L-glutamine; L-glutamate; Glycyl-L-asparagine; Glycyl-L-aspartate; Gly-Cys; Glycyl-L-glutamine; Glycyl-L-glutamate; Glycylleucine; Glycyl-L-methionine; Glycylphenylalanine; Glycylproline; Glycyl-L-tyrosine; proton; Hydrogen; Water; Hg2+; L-histidine; Hypoxanthine; L-isoleucine; potassium; D-lactate; L-lactate; L-leucine; Maltose; Maltohexaose; maltotriose; D-Mannose; D-Methionine; L-methionine; L-methionyl-L-alanine; L-methionine-R-sulfoxide; L-Methionine Sulfoxide; magnesium; Mn2+; D-Mannitol; Menaquinone 7; Sodium; Ammonium; Nitrite; O2; octadecanoate (n-C18:0); Lead; L-phenylalanine; Protoheme; hydrogenphosphate; (R)-Pantothenate; L-proline; Putrescine; D-ribose; Riboflavin; Salicin; D-glucitol; L-serine; Siroheme; sulfate; Spermidine; Succinate; Sucrose; Thiamin; Trehalose; thiosulfate(2-); tetradecanoate (n-C14:0); L-tyrosine; uracil; L-valine; Xanthine; aldehydo-D-xylose; Zinc.

Genes: ERR2221265.contigs.RAST.CDS.2861, ERR2221265.contigs.RAST.CDS.1910, ERR2221265.contigs.RAST.CDS.2159, ERR2221265.contigs.RAST.CDS.290, ERR2221265.contigs.RAST.CDS.1286, ERR2221265.contigs.RAST.CDS.2298, ERR2221265.contigs.RAST.CDS.3083, ERR2221265.contigs.RAST.CDS.785, ERR2221265.contigs.RAST.CDS.3307, ERR2221265.contigs.RAST.CDS.2483, ERR2221265.contigs.RAST.CDS.3109, ERR2221265.contigs.RAST.CDS.2388, ERR2221265.contigs.RAST.CDS.2253, ERR2221265.contigs.RAST.CDS.2195, ERR2221265.contigs.RAST.CDS.2928, ERR2221265.contigs.RAST.CDS.1506, ERR2221265.contigs.RAST.CDS.2927, ERR2221265.contigs.RAST.CDS.2424, ERR2221265.contigs.RAST.CDS.1679, ERR2221265.contigs.RAST.CDS.1291, ERR2221265.contigs.RAST.CDS.826, ERR2221265.contigs.RAST.CDS.2430, ERR2221265.contigs.RAST.CDS.687, ERR2221265.contigs.RAST.CDS.3413, ERR2221265.contigs.RAST.CDS.809, ERR2221265.contigs.RAST.CDS.1614, ERR2221265.contigs.RAST.CDS.1630, ERR2221265.contigs.RAST.CDS.1646, ERR2221265.contigs.RAST.CDS.3291, ERR2221265.contigs.RAST.CDS.1645, ERR2221265.contigs.RAST.CDS.3292, ERR2221265.contigs.RAST.CDS.1960, ERR2221265.contigs.RAST.CDS.1613, ERR2221265.contigs.RAST.CDS.1456, ERR2221265.contigs.RAST.CDS.3281, ERR2221265.contigs.RAST.CDS.291, ERR2221265.contigs.RAST.CDS.1379, ERR2221265.contigs.RAST.CDS.1197, ERR2221265.contigs.RAST.CDS.1160, ERR2221265.contigs.RAST.CDS.1143, ERR2221265.contigs.RAST.CDS.1443, ERR2221265.contigs.RAST.CDS.1926, ERR2221265.contigs.RAST.CDS.1450, ERR2221265.contigs.RAST.CDS.92, ERR2221265.contigs.RAST.CDS.1451, ERR2221265.contigs.RAST.CDS.1458, ERR2221265.contigs.RAST.CDS.2209, ERR2221265.contigs.RAST.CDS.2219, ERR2221265.contigs.RAST.CDS.90, ERR2221265.contigs.RAST.CDS.2210, ERR2221265.contigs.RAST.CDS.1441, ERR2221265.contigs.RAST.CDS.2902, ERR2221265.contigs.RAST.CDS.528, ERR2221265.contigs.RAST.CDS.1432, ERR2221265.contigs.RAST.CDS.367, ERR2221265.contigs.RAST.CDS.1446, ERR2221265.contigs.RAST.CDS.830, ERR2221265.contigs.RAST.CDS.993, ERR2221265.contigs.RAST.CDS.283, ERR2221265.contigs.RAST.CDS.1431, ERR2221265.contigs.RAST.CDS.3263, ERR2221265.contigs.RAST.CDS.293, ERR2221265.contigs.RAST.CDS.1612, ERR2221265.contigs.RAST.CDS.1459, ERR2221265.contigs.RAST.CDS.1439, ERR2221265.contigs.RAST.CDS.1781, ERR2221265.contigs.RAST.CDS.1448, ERR2221265.contigs.RAST.CDS.1927, ERR2221265.contigs.RAST.CDS.1445, ERR2221265.contigs.RAST.CDS.1767, ERR2221265.contigs.RAST.CDS.1433, ERR2221265.contigs.RAST.CDS.1375, ERR2221265.contigs.RAST.CDS.1958, ERR2221265.contigs.RAST.CDS.3262, ERR2221265.contigs.RAST.CDS.1434, ERR2221265.contigs.RAST.CDS.2220, ERR2221265.contigs.RAST.CDS.1436, ERR2221265.contigs.RAST.CDS.1474, ERR2221265.contigs.RAST.CDS.2921, ERR2221265.contigs.RAST.CDS.2160, ERR2221265.contigs.RAST.CDS.1449, ERR2221265.contigs.RAST.CDS.289, ERR2221265.contigs.RAST.CDS.3023, ERR2221265.contigs.RAST.CDS.2958, ERR2221265.contigs.RAST.CDS.91, ERR2221265.contigs.RAST.CDS.2868, ERR2221265.contigs.RAST.CDS.1442, ERR2221265.contigs.RAST.CDS.2922, ERR2221265.contigs.RAST.CDS.1411, ERR2221265.contigs.RAST.CDS.1444, ERR2221265.contigs.RAST.CDS.1766, ERR2221265.contigs.RAST.CDS.1437, ERR2221265.contigs.RAST.CDS.1461, ERR2221265.contigs.RAST.CDS.1151, ERR2221265.contigs.RAST.CDS.1435, ERR2221265.contigs.RAST.CDS.1447, ERR2221265.contigs.RAST.CDS.3025, ERR2221265.contigs.RAST.CDS.1706, ERR2221265.contigs.RAST.CDS.1689, ERR2221265.contigs.RAST.CDS.1697, ERR2221265.contigs.RAST.CDS.1512, ERR2221265.contigs.RAST.CDS.1457, ERR2221265.contigs.RAST.CDS.593, ERR2221265.contigs.RAST.CDS.1438, ERR2221265.contigs.RAST.CDS.1144, ERR2221265.contigs.RAST.CDS.89, ERR2221265.contigs.RAST.CDS.2856, ERR2221265.contigs.RAST.CDS.1440, ERR2221265.contigs.RAST.CDS.2920, ERR2221265.contigs.RAST.CDS.3258, ERR2221265.contigs.RAST.CDS.2211, ERR2221265.contigs.RAST.CDS.1611, ERR2221265.contigs.RAST.CDS.3289, ERR2221265.contigs.RAST.CDS.1502, ERR2221265.contigs.RAST.CDS.2871, ERR2221265.contigs.RAST.CDS.2446, ERR2221265.contigs.RAST.CDS.2860, ERR2221265.contigs.RAST.CDS.1460, ERR2221265.contigs.RAST.CDS.2212, ERR2221265.contigs.RAST.CDS.214, ERR2221265.contigs.RAST.CDS.3306